# Cardiolipin Biosynthesis CL(i-12:0/a-25:0/i-19:0/i-17:0)[rac] (SMP0551042)

Organism: Bos taurus
Category: Metabolite Pathway / Metabolic
Propagated by homology from SMP0372097

## Description
Cardiolipin (CL) is an important component of the inner mitochondrial membrane where it constitutes about 20% of the total lipid composition. It is essential for the optimal function of numerous enzymes that are involved in mitochondrial energy metabolism (Wikipedia). Cardiolipin biosynthesis occurs mainly in the mitochondria, but there also exists an alternative synthesis route for CDP-diacylglycerol that takes place in the endoplasmic reticulum. This second route may supplement this pathway. All membrane-localized enzymes are coloured dark green in the image. First, dihydroxyacetone phosphate (or glycerone phosphate) from glycolysis is used by the cytosolic enzyme glycerol-3-phosphate dehydrogenase [NAD(+)] to synthesize sn-glycerol 3-phosphate. Second, the mitochondrial outer membrane enzyme glycerol-3-phosphate acyltransferase esterifies an acyl-group to the sn-1 position of sn-glycerol 3-phosphate to form 1-acyl-sn-glycerol 3-phosphate (lysophosphatidic acid or LPA). Third, the enzyme 1-acyl-sn-glycerol-3-phosphate acyltransferase converts LPA into phosphatidic acid (PA or 1,2-diacyl-sn-glycerol 3-phosphate) by esterifying an acyl-group to the sn-2 position of the glycerol backbone. PA is then transferred to the inner mitochondrial membrane to continue cardiolipin synthesis. Fourth, magnesium-dependent phosphatidate cytidylyltransferase catalyzes the conversion of PA into CDP-diacylglycerol. Fifth, CDP-diacylglycerol--glycerol-3-phosphate 3-phosphatidyltransferase synthesizes phosphatidylglycerophosphate (PGP). Sixth, phosphatidylglycerophosphatase and protein-tyrosine phosphatase dephosphorylates PGP to form phosphatidylglycerol (PG). Last, cardiolipin synthase catalyzes the synthesis of cardiolipin by transferring a phosphatidyl group from a second CDP-diacylglycerol to PG. It requires a divalent metal cation cofactor.

## Reactions among these elements
1. Dihydroxyacetone phosphate + NADH => Glycerol 3-phosphate + NAD; catalysed by Glycerol-3-phosphate dehydrogenase [NAD(+)], cytoplasmic (GPD1)
2. Isododecanoyl-CoA + Glycerol 3-phosphate => Coenzyme A + LysoPA(i-12:0/0:0); catalysed by Glycerol-3-phosphate acyltransferase
3. LysoPA(i-12:0/0:0) + Anteisopentacosanoyl-CoA => PA(i-12:0/a-25:0) + Coenzyme A; catalysed by 1-Acyl-sn-glycerol-3-phosphate acyltransferase epsilon
4. Cytidine triphosphate + PA(i-12:0/a-25:0) => Pyrophosphate + CDP-DG(i-12:0/a-25:0); catalysed by Phosphatidate cytidylyltransferase 2
5. CDP-DG(i-12:0/a-25:0) + Glycerol 3-phosphate => PGP(i-12:0/a-25:0) + Cytidine monophosphate; catalysed by CDP-diacylglycerol--glycerol-3-phosphate 3-phosphatidyltransferase, mitochondrial

## Proteins
Glycerol-3-phosphate dehydrogenase [NAD(+)], cytoplasmic (GPD1, Q5EA88); Glycerol-3-phosphate dehydrogenase [NAD(+)], cytoplasmic (GPD1, Q2HJE6); Phosphatidate cytidylyltransferase 2 (CDS2, A0JNC1); CDP-diacylglycerol--glycerol-3-phosphate 3-phosphatidyltransferase, mitochondrial (PGS1, Q2KJ28); Glycerol-3-phosphate acyltransferase; 1-Acyl-sn-glycerol-3-phosphate acyltransferase epsilon; Phosphatidylglycerophosphatase and protein-tyrosine phosphatase 1; Cardiolipin synthase

## Genes in the diagram
GPAM, AGPAT4, PTPMT1, CRLS1

## Metabolites
Anteisopentacosanoyl-CoA; CDP-DG(i-12:0/a-25:0); CDP-DG(i-19:0/i-17:0); Coenzyme A; Cytidine monophosphate; Cytidine triphosphate; Dihydroxyacetone phosphate; Glycerol 3-phosphate; Hydrogen Ion; Isododecanoyl-CoA; LysoPA(i-12:0/0:0); NAD; NADH; PA(i-12:0/a-25:0); PG(16:0/16:0); PGP(i-12:0/a-25:0); Phosphate; Pyrophosphate; Water

## References
PMID 16305752, PMID 16276094, PMID 19393038